# Cardiolipin Biosynthesis CL(16:1(9Z)/20:3(11Z,14Z,17Z)/18:4(6Z,9Z,12Z,15Z)/16:1(9Z)) (SMP0210862)

Organism: Homo sapiens
Category: Metabolic

## Description
Cardiolipin (CL) is an important component of the inner mitochondrial membrane where it constitutes about 20% of the total lipid composition. It is essential for the optimal function of numerous enzymes that are involved in mitochondrial energy metabolism (Wikipedia). Cardiolipin biosynthesis occurs mainly in the mitochondria, but there also exists an alternative synthesis route for CDP-diacylglycerol that takes place in the endoplasmic reticulum. This second route may supplement this pathway. All membrane-localized enzymes are coloured dark green in the image. First, dihydroxyacetone phosphate (or glycerone phosphate) from glycolysis is used by the cytosolic enzyme glycerol-3-phosphate dehydrogenase [NAD(+)] to synthesize sn-glycerol 3-phosphate. Second, the mitochondrial outer membrane enzyme glycerol-3-phosphate acyltransferase esterifies an acyl-group to the sn-1 position of sn-glycerol 3-phosphate to form 1-acyl-sn-glycerol 3-phosphate (lysophosphatidic acid or LPA). Third, the enzyme 1-acyl-sn-glycerol-3-phosphate acyltransferase converts LPA into phosphatidic acid (PA or 1,2-diacyl-sn-glycerol 3-phosphate) by esterifying an acyl-group to the sn-2 position of the glycerol backbone. PA is then transferred to the inner mitochondrial membrane to continue cardiolipin synthesis. Fourth, magnesium-dependent phosphatidate cytidylyltransferase catalyzes the conversion of PA into CDP-diacylglycerol. Fifth, CDP-diacylglycerol--glycerol-3-phosphate 3-phosphatidyltransferase synthesizes phosphatidylglycerophosphate (PGP). Sixth, phosphatidylglycerophosphatase and protein-tyrosine phosphatase dephosphorylates PGP to form phosphatidylglycerol (PG). Last, cardiolipin synthase catalyzes the synthesis of cardiolipin by transferring a phosphatidyl group from a second CDP-diacylglycerol to PG. It requires a divalent metal cation cofactor.

## Proteins
Glycerol-3-phosphate dehydrogenase [NAD(+)], cytoplasmic (GPD1, P21695); 1-Acyl-sn-glycerol-3-phosphate acyltransferase epsilon (AGPAT5, Q9NUQ2); Phosphatidate cytidylyltransferase 2 (CDS2, O95674); CDP-diacylglycerol--glycerol-3-phosphate 3-phosphatidyltransferase, mitochondrial (PGS1, Q32NB8); Phosphatidylglycerophosphatase and protein-tyrosine phosphatase 1 (PTPMT1, Q8WUK0); Cardiolipin synthase (CRLS1, Q9UJA2); Glycerol-3-phosphate acyltransferase

## Genes in the diagram
GPAM

## Metabolites
Coenzyme A; Cytidine monophosphate; Cytidine triphosphate; Dihydroxyacetone phosphate; Eicosatrienoyl-CoA; Glycerol 3-phosphate; Hydrogen Ion; LysoPA(16:1(9Z)/0:0); NAD; NADH; PG(16:0/16:0); Phosphate; Pyrophosphate; Water

## Reactions among these elements
1. Dihydroxyacetone phosphate + NADH => Glycerol 3-phosphate + NAD; catalyst: Glycerol-3-phosphate dehydrogenase [NAD(+)], cytoplasmic (GPD1)

## References
PMID 16678169, PMID 21173190, PMID 22409430, PMID 18238778, PMID 16460752, PMID 24549054, PMID 7772607, PMID 14702039, PMID 17974005